MetaCyc:4-aminobutanoate degradation I in an organism or community that the file does not name
Subsystem of Model Exported from COBRA Toolbox (emilpaulitz/PCM), a genome-scale metabolic model of an organism or community that the file does not name. It holds 3 reactions.

- H2O, water + Succinate semialdehyde + NAD+ + 0.448643 prot_standard -> NADH + Succinate + H+, proton in the chloroplast. succinate-semialdehyde:NAD+ oxidoreductase (EC 1.2.1.16, 1.2.1.24), no gene assigned. Rhea 13217, 13218; KEGG R00713; MetaNetX MNXR104540. Evidence and GPR from Uniprot or BRENDA
- alpha-Ketoglutarate, 2-Oxoglutarate + H+, proton + 4-Aminobutanoate + 0.448643 prot_standard -> Glutamate + Succinate semialdehyde in the chloroplast. 4-aminobutanoate:2-oxoglutarate aminotransferase (EC 2.6.1.19), no gene assigned. Rhea 23352, 23353; KEGG R01648; MetaNetX MNXR95186. Evidence and GPR from Uniprot or BRENDA
- Glutamate + Succinate semialdehyde + 0.448643 prot_standard -> alpha-Ketoglutarate, 2-Oxoglutarate + H+, proton + 4-Aminobutanoate in the chloroplast. 4-aminobutanoate:2-oxoglutarate aminotransferase (reversible) (EC 2.6.1.19), no gene assigned. Rhea 23352, 23353; KEGG R01648; MetaNetX MNXR95186. Evidence and GPR from Uniprot or BRENDA